Path2Models BMID000000142330: Phenylpropanoid biosynthesis
Organism: Bacillus thuringiensis MC28
1 reaction and 1 gene.
The model assigns no subsystems; reactions are grouped by the KEGG pathway of their KEGG reaction, so a group may be only a fragment of its pathway. Arrows are two-way because the pipeline did not curate directions.

reaction | equation | compartment | EC | gene rule | PMID
MNXR942_i: beta-D-Glucosyl-2-coumarinate glucohydrolase | H2O + cis-beta-D-glucosyl-2-hydroxycinnamate ⇌ cis-2-coumarate + D-glucopyranose | intracellular | 3.2.1.21 | MC28_2176 | -